One subsystem of EMBL GEMs Dolosigranulum pigrum ATCC 51524, a genome-scale metabolic model of Dolosigranulum pigrum ATCC 51524: 4 reactions and 5 genes.
The model file names no subsystems; reactions are grouped by the subsystem or pathway that their identifiers have in BiGG, VMH, KEGG or MetaCyc, so a group may be only a fragment of its pathway.

reaction | equation | compartment | EC | gene rule | PMID
Lacaldehyde reductase (R-propane-1,2-diol forming) | H+ + D-Lactaldehyde + NADH <-> (R)-Propane-1,2-diol + NAD+ | cytosol | 1.1.1.77 | WP_004637025.1 | -
Methylglyoxal synthase | Dihydroxyacetone phosphate -> Methylglyoxal + Phosphate | cytosol | 4.2.3.3 | WP_004635271.1 (can also be spontaneous) | -
Lactoylglutathione lyase | Reduced glutathione + Methylglyoxal -> (R)-S-Lactoylglutathione | cytosol | 4.4.1.5 | WP_004634559.1 | -
Hydroxyacylglutathione hydrolase | H2O + (R)-S-Lactoylglutathione -> Reduced glutathione + H+ + D-Lactate | cytosol | 3.1.2.6 | WP_004636314.1 or WP_040376942.1 | -

Subsystem: Methylglyoxal Metabolism